Purine and Pyrimidine Biosynthesis in an organism or community that the file does not name
Subsystem of EcuniculiGBM1 (maureencarey/paradigm), a genome-scale metabolic model of an organism or community that the file does not name. It holds 3 reactions and 6 genes.
The model file names no subsystems; reactions are grouped by the subsystem or pathway that their identifiers have in BiGG, VMH, KEGG or MetaCyc, so a group may be only a fragment of its pathway.

- ATP + L-Glutamine + H2O + UTP => ADP + CTP + L-Glutamate + 2 H+ + Phosphate in the cytosol. CTP synthase (glutamine) (EC 6.3.4.2), encoded by ECU11_0480-t26_1-p1 or ECU11_0880-t26_1-p1.
- DATP + GMP => DADP + GDP in the cytosol. Guanylate kinase  GMPdATP (EC 2.7.4.8), encoded by ECU01_1220-t26_1-p1.
- Alpha-D-Ribose 5-phosphate + Uracil => H2O + Pseudouridine 5 phosphate C9H11N2O9P in the cytosol. YUMP synthetase, encoded by ECU04_0890-t26_1-p1 or ECU05_1020-t26_1-p1 or ECU11_1610-t26_1-p1.

Genes: ECU11_0480-t26_1-p1, ECU11_0880-t26_1-p1, ECU01_1220-t26_1-p1, ECU04_0890-t26_1-p1, ECU05_1020-t26_1-p1, ECU11_1610-t26_1-p1